One subsystem of Path2Models BMID000000141344, a genome-scale metabolic model of Thermobaculum terrenum (strain ATCC BAA-798 / YNP1): 19 reactions and 24 genes.
The model assigns no subsystems; reactions are grouped by the KEGG pathway of their KEGG reaction, so a group may be only a fragment of its pathway. Arrows are two-way because the pipeline did not curate directions.

reaction | equation | compartment | EC | gene rule | PMID
D-fructose-1,6-bisphosphate D-glyceraldehyde-3-phosphate-lyase (glycerone-phosphate-forming) | D-fructofuranose 1,6-bisphosphate(4-) <=> D-glyceraldehyde 3-phosphate + glycerone phosphate | intracellular | 4.1.2.13 | Tter_2456 | -
D-glyceraldehyde-3-phosphate aldose-ketose-isomerase | glycerone phosphate <=> D-glyceraldehyde 3-phosphate | intracellular | 5.3.1.1 | Tter_0915 or MetaCyc_GHMJ_937_MONOMER | -
D-Fructose 1-phosphate D-glyceraldehyde-3-phosphate-lyase | D-glyceraldehyde + glycerone phosphate <=> D-fructofuranose 1-phosphate(2-) | intracellular | 4.1.2.13 | Tter_2456 | -
ATP:D-fructose-1-phosphate 6-phosphotransferase | H(+) + D-fructofuranose 1,6-bisphosphate(4-) + ADP <=> ATP + D-fructofuranose 1-phosphate(2-) | intracellular | 2.7.1.56 | MetaCyc_GHMJ_691_MONOMER or MetaCyc_GHMJ_2519_MONOMER | -
L-Rhamnulose-1-phosphate lactaldehyde-lyase | (S)-lactaldehyde + glycerone phosphate <=> L-rhamnulose 1-phosphate(2-) | intracellular | 4.1.2.19 | MetaCyc_GHMJ_2315_MONOMER | -
ATP:L-rhamnulose 1-phosphotransferase | H(+) + L-rhamnulose 1-phosphate(2-) + ADP <=> L-rhamnulose + ATP | intracellular | 2.7.1.5 | Tter_2252 or MetaCyc_GHMJ_2313_MONOMER | -
L-Rhamnose ketol-isomerase | L-rhamnulose <=> L-rhamnopyranose | intracellular | 5.3.1.14 | MetaCyc_GHMJ_2314_MONOMER | -
R02438 | L-rhamnofuranose <=> L-rhamnopyranose | intracellular | - | - | -
ATP:D-fructose-6-phosphate 1-phosphotransferase | H(+) + D-fructofuranose 1,6-bisphosphate(4-) + ADP <=> ATP + beta-D-fructofuranose 6-phosphate(2-) | intracellular | 2.7.1.11 | Tter_0679 or Tter_1794 or Tter_2458 or MetaCyc_GHMJ_691_MONOMER or MetaCyc_GHMJ_1850_MONOMER | -
ATP:D-fructose 6-phosphotransferase | H(+) + ADP + beta-D-fructofuranose 6-phosphate(2-) <=> beta-D-fructofuranose + ATP | intracellular | 2.7.1.1, 2.7.1.4 | Tter_0164 | -
D-Glucitol:NAD+ 2-oxidoreductase | H(+) + NADH(2-) + beta-D-fructofuranose <=> D-glucitol + NAD(+) | intracellular | 1.1.1.12, 1.1.1.14, 1.1.1.15, 1.1.1.9 | Tter_2272 | -
alpha-D-Glucose aldose-ketose-isomerase | alpha-D-glucose <=> beta-D-fructofuranose | intracellular | 5.3.1.5 | Tter_0987 | -
D-mannose-6-phosphate aldose-ketose-isomerase | beta-D-fructofuranose 6-phosphate(2-) <=> D-mannopyranose 6-phosphate(2-) | intracellular | 5.3.1.8 | Tter_0465 or MetaCyc_GHMJ_473_MONOMER | -
D-mannose 6-phosphate 1,6-phosphomutase | alpha-D-mannose 1-phosphate(2-) <=> D-mannopyranose 6-phosphate(2-) | intracellular | 5.4.2.8 | MetaCyc_GHMJ_816_MONOMER | -
D-Fructose-1,6-bisphosphate 1-phosphohydrolase | H2O + D-fructofuranose 1,6-bisphosphate(4-) <=> beta-D-fructofuranose 6-phosphate(2-) + phosphate | intracellular | 3.1.3.11 | Tter_0679 or Tter_1794 or Tter_2458 or MetaCyc_GHMJ_1494_MONOMER | -
diphosphate:D-fructose-6-phosphate 1-phosphotransferase | H(+) + D-fructofuranose 1,6-bisphosphate(4-) + phosphate <=> diphosphate(3-) + beta-D-fructofuranose 6-phosphate(2-) | intracellular | 2.7.1.90 | Tter_0679 or Tter_1794 or Tter_2458 | -
GTP:alpha-D-mannose-1-phosphate guanylyltransferase | H(+) + GTP + alpha-D-mannose 1-phosphate(2-) <=> diphosphate(3-) + GDP-alpha-D-mannose | intracellular | 2.7.7.13 | Tter_0486 or MetaCyc_GHMJ_494_MONOMER | -
GDP-mannose 4,6-hydro-lyase (GDP-4-dehydro-6-deoxy-D-mannose-forming) | H2O + GDP-4-dehydro-6-deoxy-alpha-D-mannose(2-) <=> GDP-alpha-D-mannose | intracellular | 4.2.1.47 | Tter_1711 or MetaCyc_GHMJ_1766_MONOMER | -
GDP:D-mannose-1-phosphate guanylyltransferase | H(+) + GDP-alpha-D-mannose + phosphate <=> H(+) + GDP(2-) + alpha-D-mannose 1-phosphate(2-) | intracellular | 2.7.7.22 | Tter_0486 or MetaCyc_GHMJ_494_MONOMER | -

Genes: Tter_2456, Tter_0915, MetaCyc_GHMJ_937_MONOMER, Tter_0679, Tter_1794, Tter_2458, MetaCyc_GHMJ_691_MONOMER, MetaCyc_GHMJ_1850_MONOMER, Tter_2272, Tter_0987, Tter_0164, Tter_0465, MetaCyc_GHMJ_473_MONOMER, Tter_1711, MetaCyc_GHMJ_1766_MONOMER, Tter_0486, MetaCyc_GHMJ_494_MONOMER, Tter_2252, MetaCyc_GHMJ_2313_MONOMER, MetaCyc_GHMJ_1494_MONOMER, MetaCyc_GHMJ_816_MONOMER, MetaCyc_GHMJ_2519_MONOMER, MetaCyc_GHMJ_2315_MONOMER, MetaCyc_GHMJ_2314_MONOMER

Subsystem: Fructose and mannose metabolism